A KEGG organism pathway
Organism: Halomonas sp. SS10-MC5 (Prokaryotes > Bacteria > other Gammaproteobacteria > Halomonas)
Genes are placed on KEGG's reference pathway by orthology. The organism may not use every step.

[Reaction sequence 1]
Step 1: Pyruvate => (S)-2-Acetolactate. (S)-2-Acetolactate + CO2 <=> 2 Pyruvate (R00226, EC 2.2.1.6). Catalysed by acetolactate synthase I/II/III large subunit: I4484_10300, I4484_18515; acetolactate synthase I/III small subunit: ilvN (I4484_18510).
Step 2: (S)-2-Acetolactate <=> 3-Hydroxy-3-methyl-2-oxobutanoic acid (R05071, EC 1.1.1.86). Catalysed by ketol-acid reductoisomerase: ilvC (I4484_18500).
Step 3: 3-Hydroxy-3-methyl-2-oxobutanoic acid => (R)-2,3-Dihydroxy-3-methylbutanoate. (R)-2,3-Dihydroxy-3-methylbutanoate + NADP+ <=> 3-Hydroxy-3-methyl-2-oxobutanoic acid + NADPH + H+ (R04440, EC 1.1.1.86). Catalysed by ketol-acid reductoisomerase: ilvC.
- Alternative to steps 2-3: (S)-2-Acetolactate => (R)-2,3-Dihydroxy-3-methylbutanoate. (R)-2,3-Dihydroxy-3-methylbutanoate + NADP+ <=> (S)-2-Acetolactate + NADPH + H+ (R04439, EC 1.1.1.86). Catalysed by ketol-acid reductoisomerase: ilvC.
Step 4: (R)-2,3-Dihydroxy-3-methylbutanoate => 3-Methyl-2-oxobutanoic acid. (R)-2,3-Dihydroxy-3-methylbutanoate <=> 3-Methyl-2-oxobutanoic acid + H2O (R04441, EC 4.2.1.9). Catalysed by dihydroxy-acid dehydratase: ilvD (I4484_15310), ilvD (I4484_16895).
Step 5: 3-Methyl-2-oxobutanoic acid <=> L-Valine. L-Valine + 2-Oxoglutarate <=> 3-Methyl-2-oxobutanoic acid + L-Glutamate (R01214, EC 2.6.1.42). Catalysed by branched-chain amino acid aminotransferase: I4484_09395, I4484_17905.
Step 6: New starting compound: 2-Oxobutanoate => (S)-2-Aceto-2-hydroxybutanoate. Pyruvate + 2-Oxobutanoate <=> (S)-2-Aceto-2-hydroxybutanoate + CO2 (R08648, EC 2.2.1.6). Catalysed by acetolactate synthase I/II/III large subunit: I4484_10300, I4484_18515; acetolactate synthase I/III small subunit: ilvN.
Step 7: (S)-2-Aceto-2-hydroxybutanoate <=> (R)-3-Hydroxy-3-methyl-2-oxopentanoate (R05069, EC 1.1.1.86). Catalysed by ketol-acid reductoisomerase: ilvC.
Step 8: (R)-3-Hydroxy-3-methyl-2-oxopentanoate => (R)-2,3-Dihydroxy-3-methylpentanoate. (R)-2,3-Dihydroxy-3-methylpentanoate + NADP+ <=> (R)-3-Hydroxy-3-methyl-2-oxopentanoate + NADPH + H+ (R05068, EC 1.1.1.86). Catalysed by ketol-acid reductoisomerase: ilvC.
Step 9: (R)-2,3-Dihydroxy-3-methylpentanoate => (S)-3-Methyl-2-oxopentanoic acid. (R)-2,3-Dihydroxy-3-methylpentanoate <=> (S)-3-Methyl-2-oxopentanoic acid + H2O (R05070, EC 4.2.1.9). Catalysed by dihydroxy-acid dehydratase: ilvD.
Step 10: (S)-3-Methyl-2-oxopentanoic acid <=> L-Isoleucine. L-Isoleucine + 2-Oxoglutarate <=> (S)-3-Methyl-2-oxopentanoic acid + L-Glutamate (R02199, EC 2.6.1.42). Catalysed by branched-chain amino acid aminotransferase: I4484_09395, I4484_17905.

[Reaction sequence 2]
Step 1: Oxaloacetate + Acetyl-CoA => Citrate. Citrate + CoA <=> Acetyl-CoA + H2O + Oxaloacetate (R00351, EC 2.3.3.1, 2.3.3.5). Catalysed by citrate synthase: gltA (I4484_07045); 2-methylcitrate synthase: prpC (I4484_14435).
Step 2: Citrate => Isocitrate. Citrate <=> cis-Aconitate + H2O (R01325, EC 4.2.1.3). Catalysed by aconitate hydratase: acnA (I4484_02525), I4484_07655; aconitate hydratase 2 / 2-methylisocitrate dehydratase: acnB (I4484_09980). Then: Isocitrate <=> cis-Aconitate + H2O (R01900, EC 4.2.1.3). Catalysed by aconitate hydratase: acnA, I4484_07655; aconitate hydratase 2 / 2-methylisocitrate dehydratase: acnB. Alternatively: Citrate <=> Isocitrate (R01324, EC 4.2.1.3). Catalysed by aconitate hydratase: acnA, I4484_07655; aconitate hydratase 2 / 2-methylisocitrate dehydratase: acnB.
Step 3: Isocitrate => 2-Oxoglutarate. Isocitrate + NADP+ <=> Oxalosuccinate + NADPH + H+ (R01899, EC 1.1.1.42). Catalysed by isocitrate dehydrogenase: icd (I4484_07330). Then: Oxalosuccinate <=> 2-Oxoglutarate + CO2 (R00268, EC 1.1.1.42). Catalysed by isocitrate dehydrogenase: icd. Alternatively: Isocitrate + NADP+ <=> 2-Oxoglutarate + CO2 + NADPH + H+ (R00267, EC 1.1.1.42). Catalysed by isocitrate dehydrogenase: icd.

[Reaction sequence 3]
Step 1: L-Glutamate => N-Acetyl-L-glutamate. Acetyl-CoA + L-Glutamate <=> CoA + N-Acetyl-L-glutamate (R00259, EC 2.3.1.1). Catalysed by glutamate N-acetyltransferase / amino-acid N-acetyltransferase: argJ (I4484_08105); amino-acid N-acetyltransferase: argA (I4484_03105).
Step 2: N-Acetyl-L-glutamate => N-Acetyl-L-glutamate 5-phosphate. ATP + N-Acetyl-L-glutamate <=> ADP + N-Acetyl-L-glutamate 5-phosphate (R02649, EC 2.7.2.8). Catalysed by acetylglutamate kinase: argB (I4484_02450).
Step 3: N-Acetyl-L-glutamate 5-phosphate => N-Acetyl-L-glutamate 5-semialdehyde. N-Acetyl-L-glutamate 5-semialdehyde + Orthophosphate + NADP+ <=> N-Acetyl-L-glutamate 5-phosphate + NADPH + H+ (R03443, EC 1.2.1.38). Catalysed by N-acetyl-gamma-glutamyl-phosphate reductase: I4484_20685.
Step 4: N-Acetyl-L-glutamate 5-semialdehyde => N-Acetylornithine. N-Acetylornithine + 2-Oxoglutarate <=> N-Acetyl-L-glutamate 5-semialdehyde + L-Glutamate (R02283, EC 2.6.1.11). Catalysed by acetylornithine/N-succinyldiaminopimelate aminotransferase: I4484_17560.
Step 5: N-Acetylornithine => L-Ornithine. N-Acetylornithine + H2O <=> Acetate + L-Ornithine (R00669, EC 3.5.1.16). Catalysed by acetylornithine deacetylase: argE (I4484_06170), I4484_07880. Alternatively: N-Acetylornithine + L-Glutamate <=> L-Ornithine + N-Acetyl-L-glutamate (R02282, EC 2.3.1.35). Catalysed by glutamate N-acetyltransferase / amino-acid N-acetyltransferase: argJ.

[Reaction sequence 4]
Step 1: 3-Methyl-2-oxobutanoic acid + Acetyl-CoA => alpha-Isopropylmalate. alpha-Isopropylmalate + CoA <=> Acetyl-CoA + 3-Methyl-2-oxobutanoic acid + H2O (R01213, EC 2.3.3.13). Catalysed by 2-isopropylmalate synthase: leuA (I4484_14920).
Step 2: alpha-Isopropylmalate => (2R,3S)-3-Isopropylmalate. alpha-Isopropylmalate <=> 2-Isopropylmaleate + H2O (R03968, EC 4.2.1.33). Catalysed by 3-isopropylmalate/(R)-2-methylmalate dehydratase large subunit: leuC (I4484_05200), leuC (I4484_12985); 3-isopropylmalate/(R)-2-methylmalate dehydratase small subunit: leuD (I4484_05195), leuD (I4484_12980). Then: (2R,3S)-3-Isopropylmalate <=> 2-Isopropylmaleate + H2O (R04001, EC 4.2.1.33). Catalysed by 3-isopropylmalate/(R)-2-methylmalate dehydratase large subunit: leuC; 3-isopropylmalate/(R)-2-methylmalate dehydratase small subunit: leuD.
Step 3: (2R,3S)-3-Isopropylmalate => 4-Methyl-2-oxopentanoate. (2R,3S)-3-Isopropylmalate + NAD+ <=> (2S)-2-Isopropyl-3-oxosuccinate + NADH + H+ (R04426, EC 1.1.1.85). Catalysed by 3-isopropylmalate dehydrogenase: leuB (I4484_12975). Then: 4-Methyl-2-oxopentanoate + CO2 <=> (2S)-2-Isopropyl-3-oxosuccinate (R01652). Non-enzymatic.

[Reaction sequence 5]
Step 1: L-Aspartate => 4-Phospho-L-aspartate. ATP + L-Aspartate <=> ADP + 4-Phospho-L-aspartate (R00480, EC 2.7.2.4). Catalysed by aspartate kinase: I4484_02905, I4484_19775.
Step 2: 4-Phospho-L-aspartate => L-Aspartate 4-semialdehyde. L-Aspartate 4-semialdehyde + Orthophosphate + NADP+ <=> 4-Phospho-L-aspartate + NADPH + H+ (R02291, EC 1.2.1.11). Catalysed by aspartate-semialdehyde dehydrogenase: asd (I4484_12970).
Step 3: L-Aspartate 4-semialdehyde => L-2,4-Diaminobutanoate. L-Glutamate + L-Aspartate 4-semialdehyde <=> 2-Oxoglutarate + L-2,4-Diaminobutanoate (R06977, EC 2.6.1.76). Catalysed by diaminobutyrate-2-oxoglutarate transaminase: ectB (I4484_10965).
Step 4: L-2,4-Diaminobutanoate => N(gamma)-Acetyldiaminobutyrate. L-2,4-Diaminobutanoate + Acetyl-CoA <=> N(gamma)-Acetyldiaminobutyrate + CoA (R06978, EC 2.3.1.178). Catalysed by L-2,4-diaminobutyric acid acetyltransferase: ectA (I4484_10970).
Step 5: N(gamma)-Acetyldiaminobutyrate => Ectoine. N(gamma)-Acetyldiaminobutyrate <=> H2O + Ectoine (R06979, EC 4.2.1.108). Catalysed by L-ectoine synthase: I4484_10960.

[Reaction sequence 6 (genes listed for only part of it)]
Step 1: Pyruvate => (R)-2-Methylmalate. Reaction R07399. No gene is listed for this step.
Step 2: (R)-2-Methylmalate => 2-Methylmaleate. (R)-2-Methylmalate <=> 2-Methylmaleate + H2O (R03896, EC 4.2.1.35). Catalysed by 3-isopropylmalate/(R)-2-methylmalate dehydratase large subunit: leuC; 3-isopropylmalate/(R)-2-methylmalate dehydratase small subunit: leuD.
Step 3: 2-Methylmaleate => D-erythro-3-Methylmalate. 2-Methylmaleate + H2O <=> D-erythro-3-Methylmalate (R03898, EC 4.2.1.35). Catalysed by 3-isopropylmalate/(R)-2-methylmalate dehydratase large subunit: leuC; 3-isopropylmalate/(R)-2-methylmalate dehydratase small subunit: leuD.
Step 4: D-erythro-3-Methylmalate => 2-Oxobutanoate. 2-Oxobutanoate + CO2 + NADH + H+ <=> D-erythro-3-Methylmalate + NAD+ (R00994, EC 1.1.1.85). Catalysed by 3-isopropylmalate dehydrogenase: leuB.

[Further reactions]
- 2-Oxoglutarate <=> L-Glutamate. L-Alanine + 2-Oxoglutarate <=> Pyruvate + L-Glutamate (R00258, EC 2.6.1.2). Catalysed by alanine-synthesizing transaminase: I4484_07435.
- Links 2-Oxoglutarate + L-Phenylalanine and L-Glutamate + Phenylpyruvate. L-Phenylalanine + 2-Oxoglutarate <=> Phenylpyruvate + L-Glutamate (R00694, EC 2.6.1.1). Catalysed by aspartate aminotransferase: I4484_12875.
- Links 2-Oxoglutarate + L-Tyrosine and L-Glutamate + 3-(4-Hydroxyphenyl)pyruvate. L-Tyrosine + 2-Oxoglutarate <=> 3-(4-Hydroxyphenyl)pyruvate + L-Glutamate (R00734, EC 2.6.1.1). Catalysed by aspartate aminotransferase: I4484_12875.
- 2-Oxoglutarate => Succinyl-CoA. 2-Oxoglutarate + CoA + NAD+ <=> Succinyl-CoA + CO2 + NADH + H+ (R08549, EC 1.2.1.105). Catalysed by 2-oxoglutarate dehydrogenase E1 component: I4484_07070; dihydrolipoyl dehydrogenase: I4484_03400, lpdA (I4484_07080), I4484_17165; 2-oxoglutarate dehydrogenase E2 component (dihydrolipoamide succinyltransferase): odhB (I4484_07075).
- 2-Oxoadipate => Glutaryl-CoA. 2-Oxoadipate + CoA + NAD+ <=> Glutaryl-CoA + CO2 + NADH + H+ (R01933, EC 1.2.1.-). Catalysed by dihydrolipoyl dehydrogenase: I4484_03400, lpdA, I4484_17165; 2-oxoglutarate dehydrogenase E2 component (dihydrolipoamide succinyltransferase): odhB.
- Pyruvate => Acetyl-CoA. Pyruvate + CoA + NAD+ <=> Acetyl-CoA + CO2 + NADH + H+ (R00209, EC 1.2.1.104). Catalysed by pyruvate dehydrogenase E1 component subunit beta: I4484_08940; pyruvate dehydrogenase E1 component: aceE (I4484_04305); dihydrolipoyl dehydrogenase: I4484_03400, lpdA, I4484_17165; pyruvate dehydrogenase E2 component (dihydrolipoyllysine-residue acetyltransferase): aceF (I4484_04310), I4484_08945.
- 3-Methyl-2-oxobutanoic acid => 2-Methylpropanoyl-CoA. 3-Methyl-2-oxobutanoic acid + CoA + NAD+ <=> 2-Methylpropanoyl-CoA + CO2 + NADH + H+ (R01210, EC 1.2.1.25). Catalysed by 2-oxoisovalerate dehydrogenase E1 component subunit alpha: I4484_10500; 2-oxoisovalerate dehydrogenase E1 component subunit beta: I4484_10505; dihydrolipoyl dehydrogenase: I4484_03400, lpdA, I4484_17165; 2-oxoisovalerate dehydrogenase E2 component (dihydrolipoyl transacylase): I4484_10510.
- 2-Oxobutanoate <=> (S)-2-Aminobutanoate. (S)-2-Aminobutanoate + 2-Oxoglutarate <=> 2-Oxobutanoate + L-Glutamate (R10991, EC 2.6.1.42). Catalysed by branched-chain amino acid aminotransferase: I4484_09395, I4484_17905.
- (S)-3-Methyl-2-oxopentanoic acid => (S)-2-Methylbutanoyl-CoA. (S)-3-Methyl-2-oxopentanoic acid + CoA + NAD+ <=> (S)-2-Methylbutanoyl-CoA + CO2 + NADH + H+ (R03171, EC 1.2.1.25). Catalysed by 2-oxoisovalerate dehydrogenase E1 component subunit alpha: I4484_10500; 2-oxoisovalerate dehydrogenase E1 component subunit beta: I4484_10505; dihydrolipoyl dehydrogenase: I4484_03400, lpdA, I4484_17165; 2-oxoisovalerate dehydrogenase E2 component (dihydrolipoyl transacylase): I4484_10510.
- Oxaloacetate <=> L-Aspartate. L-Aspartate + 2-Oxoglutarate <=> Oxaloacetate + L-Glutamate (R00355, EC 2.6.1.1). Catalysed by aspartate aminotransferase: I4484_12875.
- alpha-Isopropylmalate => (2R,3S)-3-Isopropylmalate. (2R,3S)-3-Isopropylmalate <=> alpha-Isopropylmalate (R10170, EC 4.2.1.33). Catalysed by 3-isopropylmalate/(R)-2-methylmalate dehydratase large subunit: leuC; 3-isopropylmalate/(R)-2-methylmalate dehydratase small subunit: leuD.
- (2R,3S)-3-Isopropylmalate => 4-Methyl-2-oxopentanoate. (2R,3S)-3-Isopropylmalate + NAD+ <=> 4-Methyl-2-oxopentanoate + CO2 + NADH + H+ (R10052, EC 1.1.1.85). Catalysed by 3-isopropylmalate dehydrogenase: leuB.
- 4-Methyl-2-oxopentanoate <=> L-Leucine. L-Leucine + 2-Oxoglutarate <=> 4-Methyl-2-oxopentanoate + L-Glutamate (R01090, EC 2.6.1.42). Catalysed by branched-chain amino acid aminotransferase: I4484_09395, I4484_17905.
- 4-Methyl-2-oxopentanoate => 3-Methylbutanoyl-CoA. 4-Methyl-2-oxopentanoate + CoA + NAD+ <=> 3-Methylbutanoyl-CoA + CO2 + NADH + H+ (R01651, EC 1.2.1.25). Catalysed by 2-oxoisovalerate dehydrogenase E1 component subunit alpha: I4484_10500; 2-oxoisovalerate dehydrogenase E1 component subunit beta: I4484_10505; dihydrolipoyl dehydrogenase: I4484_03400, lpdA, I4484_17165; 2-oxoisovalerate dehydrogenase E2 component (dihydrolipoyl transacylase): I4484_10510.
- L-Alanine <=> Pyruvate. L-Alanine + Glyoxylate <=> Pyruvate + Glycine (R00369, EC 2.6.1.44). Catalysed by alanine-glyoxylate transaminase / serine-glyoxylate transaminase / serine-pyruvate transaminase: I4484_16405.
- 2-(2'-Methylthio)ethylmalic acid <=> 3-(2'-Methylthio)ethylmalic acid (R08620, EC 4.2.1.170). Catalysed by 3-isopropylmalate/(R)-2-methylmalate dehydratase large subunit: leuC.
- Links 2-Oxo-5-methylthiopentanoic acid and Homomethionine. 2-Oxo-5-methylthiopentanoic acid + L-Amino acid <=> Homomethionine + 2-Oxo acid (R08622, EC 2.6.1.-). Catalysed by branched-chain amino acid aminotransferase: I4484_09395, I4484_17905.
- 2-(3'-Methylthio)propylmalic acid <=> 3-(3'-Methylthio)propylmalic acid (R08624, EC 4.2.1.170). Catalysed by 3-isopropylmalate/(R)-2-methylmalate dehydratase large subunit: leuC.
- Links 2-Oxo-6-methylthiohexanoic acid and Dihomomethionine. 2-Oxo-6-methylthiohexanoic acid + L-Amino acid <=> Dihomomethionine + 2-Oxo acid (R08626, EC 2.6.1.-). Catalysed by branched-chain amino acid aminotransferase: I4484_09395, I4484_17905.
- 2-(4'-Methylthio)butylmalic acid <=> 3-(4'-Methylthio)butylmalic acid (R08628, EC 4.2.1.170). Catalysed by 3-isopropylmalate/(R)-2-methylmalate dehydratase large subunit: leuC.
- 2-(5'-Methylthio)pentylmalic acid <=> 3-(5'-Methylthio)pentylmalic acid (R08634, EC 4.2.1.170). Catalysed by 3-isopropylmalate/(R)-2-methylmalate dehydratase large subunit: leuC.
- 2-(6'-Methylthio)hexylmalic acid <=> 3-(6'-Methylthio)hexylmalic acid (R08641, EC 4.2.1.170). Catalysed by 3-isopropylmalate/(R)-2-methylmalate dehydratase large subunit: leuC.
- 2-(7'-Methylthio)heptylmalic acid <=> 3-(7'-Methylthio)heptylmalic acid (R08645, EC 4.2.1.170). Catalysed by 3-isopropylmalate/(R)-2-methylmalate dehydratase large subunit: leuC.

The pathway described above: 2-Oxocarboxylic acid metabolism - Halomonas sp. SS10-MC5
KEGG pathway hcam01210
Class: Pathway map

2-Oxocarboxylic acids, also called 2-oxo acids and alpha-keto acids, are the most elementary set of metabolites that includes pyruvate (2-oxopropanoate), 2-oxobutanoate, oxaloacetate (2-oxosuccinate) and 2-oxoglutarate. This diagram illustrates the architecture of chain extension and modification reaction modules for 2-oxocarboxylic acids. The chain extension module RM001 is a tricarboxylic pathway where acetyl-CoA derived carbon is used to extend the chain length by one. The chain modification modules RM002 (including RM032) and RM033, together with a reductive amination step (RC00006 or RC00036), generate basic and branched-chain amino acids, respectively. The modification module RM030 is used in the biosynthesis of glucosinolates, a class of plant secondary metabolites, for conversion to oxime followed by addition of thio-glucose moiety. Furthermore, the chain extension from 2-oxoadipate to 2-oxosuberate is followed by coenzyme B biosynthesis in methonogenic archaea.

[Modules complete in this genome]
- Valine/isoleucine biosynthesis, pyruvate => valine / 2-oxobutanoate => isoleucine (M00019)
- Ornithine biosynthesis, glutamate => ornithine (M00028)
- Ectoine biosynthesis, aspartate => ectoine (M00033)
- Citrate cycle, first carbon oxidation, oxaloacetate => 2-oxoglutarate (M00010)
- Citrate cycle, second carbon oxidation, 2-oxoglutarate => oxaloacetate (M00011)
- Leucine biosynthesis, 2-oxoisovalerate => 2-oxoisocaproate (M00432)
- Pyruvate oxidation, pyruvate => acetyl-CoA (M00307)

[Related pathways]
- Citrate cycle (TCA cycle); Arginine biosynthesis; Alanine, aspartate and glutamate metabolism; Glycine, serine and threonine metabolism; Cysteine and methionine metabolism; Valine, leucine and isoleucine biosynthesis; Lysine biosynthesis; Lysine degradation; Pyruvate metabolism; Propanoate metabolism; Methane metabolism
